One subsystem of AGORA2 Bacillus cereus BAG1X2 3, a genome-scale metabolic model of Bacillus cereus BAG1X2 3, version 2.01: 40 reactions and 90 genes.

reaction | equation | compartment | EC | gene rule | PMID
2-Hydroxy-3-keto-5-methylthiopentenyl-1-phosphate isomerase | 2-Hydroxy-3-keto-5-methylthiopentenyl-1-phosphate -> 2,3-diketo-5-methylthio-1-phosphopentane | cytosol | 5.3.2.5 | ICM_RS16990 or WP_016080411.1 | -
Acireductone Synthase (Homo Sapiens) | 2,3-diketo-5-methylthio-1-phosphopentane + Water -> 1,2-Dihydroxy-5-(Methylthio)Pent-1-En-3-One + proton + hydrogenphosphate | cytosol | - | WP_016080410.1 or ICM_RS16995 | -
Acireductone Dixoygenase 1 (Homo Sapiens) | 1,2-Dihydroxy-5-(Methylthio)Pent-1-En-3-One + O2 -> 2-keto-4-methylthiobutyrate + Formate + proton | cytosol | - | ICM_RS17005 | -
2-keto-4-methylthiobutyrate transamination | 2-keto-4-methylthiobutyrate + L-glutamate -> 2-Oxoglutarate + L-methionine | cytosol | 2.6.1.5, 2.6.1.57 | ICM_RS16985 | -
Methionine Adenosyltransferase | ATP + Water + L-methionine -> S-Adenosyl-L-methionine + hydrogenphosphate + Diphosphate | cytosol | 2.5.1.6 | ICM_RS20590 | -
Methyltransferase | 5 Methyltetrahydropteroyltri L glutamate + S-Adenosyl-L-homocysteine + proton <-> S-Adenosyl-L-methionine + Tetrahydropteroyltri L glutamate | cytosol | 2.1.1.- | WP_016080433.1 or ICM_RS16810 | -
S-Adenosyl-L-methionine DNA cytosine-5--methyltransferase | S-Adenosyl-L-methionine + DNA cytosine -> S-Adenosyl-L-homocysteine + DNA 5-methylcytosine + proton | cytosol | - | ICM_RS18685 | -
Adenosylhomocysteinase | S-Adenosyl-L-homocysteine + Water <-> Adenosine + L-homocysteine | cytosol | 3.3.1.1 | ICM_RS22275 or ICM_RS04940 or ICM_RS11660 or ICM_RS18120 or ICM_RS28020 or WP_016082214.1 or WP_016082358.1 or WP_016080279.1 or WP_000816771.1 or WP_016081716.1 or ICM_RS11655 or WP_016083727.1 or WP_016081173.1 | -
O-Acetyl-L-homoserine acetate-lyase | O-Acetyl-L-homoserine + Reduced thioredoxin + thiosulfate(2-) <-> Acetate + proton + L-homocysteine + Sulfite + Oxidized thioredoxin | cytosol | 2.5.1.49 | ICM_RS23780 or ICM_RS18110 | -
cysteine synthase (Thiosulfate) | O-Acetyl-L-serine + Reduced thioredoxin + thiosulfate(2-) <-> Acetate + L-cysteine + proton + Sulfite + Oxidized thioredoxin | cytosol | 2.5.1.47 | WP_001103877.1 or ICM_RS11545 or ICM_RS31740 or ICM_RS00310 or ICM_RS05820 or ICM_RS26490 | -
Cysteine Desulfhydrase | L-cysteine + Water -> Hydrogen sulfide + Ammonium + Pyruvate | cytosol | 4.4.1.1 | ICM_RS18670 or (WP_016080280.1 or ICM_RS21400 or WP_001201921.1 or ICM_RS26495 or ICM_RS18115) | -
O-acetylhomoserine (thiol)-lyase | O-Acetyl-L-homoserine + Hydrogen sulfide -> Acetate + proton + L-homocysteine | cytosol | 2.5.1.49 | 1053175.3.5986.peg | -
Cystathionine Beta-Synthase | L-homocysteine + L-serine -> L-cystathionine + Water | cytosol | 4.2.1.22 | 1053175.3.1063_5.peg or 1053175.3.2314_5.peg or 1053175.3.3500_5.peg or 1053175.3.4974_8.peg or 1053175.3.57_5.peg or 1053175.3.6550_5.peg | -
Cystathionine G-Lyase | L-cystathionine + Water -> 2-Oxobutanoate + L-cysteine + Ammonium | cytosol | 4.4.1.1 | ICM_RS18670 | -
O-Acetyl-L-homoserine succinate-lyase (adding cysteine) | O-Acetyl-L-homoserine + L-cysteine -> Acetate + L-cystathionine + proton | cytosol | 2.5.1.48 | 1053175.3.4856.peg | -
cystathionine b-lyase | L-cystathionine + Water -> L-homocysteine + Ammonium + Pyruvate | cytosol | 4.4.1.8 | 1053175.3.4857_18.peg | -
homocysteine S-methyltransferase | S-Adenosyl-L-methionine + L-homocysteine -> S-Adenosyl-L-homocysteine + proton + L-methionine | cytosol | 2.1.1.10 | 1053175.3.6352.peg | -
S-adenosylhomocysteine nucleosidase reversible | S-Adenosyl-L-homocysteine + Water <-> Adenine + S-Ribosyl-L-homocysteine | cytosol | 3.2.2.9 | (ICM_RS09435 or ICM_RS05950 or ICM_RS11220 or ICM_RS18680) and (ICM_RS05950 or ICM_RS11220 or ICM_RS18680 or WP_002101023.1 or ICM_RS09435) | -
S-ribosylhomocysteine cleavage enzyme | S-Ribosyl-L-homocysteine -> 4,5-dihydroxy-2,3-pentanedione + L-homocysteine | cytosol | 4.4.1.21 | WP_001141371.1 or ICM_RS20755 | -
Homocysteine Methyltransferase | L-homocysteine + S-Methyl-L-methionine -> proton + 2 L-methionine | cytosol | 2.1.1.10 | WP_016083424.1 or ICM_RS25595 | -
methionine g lyase | Water + L-methionine -> 2-Oxobutanoate + Methanethiol + Ammonium | cytosol | 4.4.1.11 | WP_016080995.1 | -
L-methionine methanethiol-lyase | L-methionine <-> 2-Aminobut-2-enoate + Methanethiol | cytosol | - | WP_016080995.1 | -
L-methionine-S-oxide reductase, reversible | L-Methionine Sulfoxide + Reduced thioredoxin <-> Water + L-methionine + Oxidized thioredoxin | cytosol | 1.8.4.13, 1.8.4.14 | ICM_RS23950 or ICM_RS05875 | -
Methionine Synthase | 5-Methyltetrahydrofolate + L-homocysteine -> proton + L-methionine + 5,6,7,8-Tetrahydrofolate | cytosol | 2.1.1.13 | 1053175.3.4854.peg | -
5 methyltetrahydropteroyltriglutamate homocysteine S methyltransferase | 5 Methyltetrahydropteroyltri L glutamate + L-homocysteine -> L-methionine + Tetrahydropteroyltri L glutamate | cytosol | 2.1.1.14 | 1053175.3.4592_18.peg | -
S-adenosyl-L-methionine:(S)-corytuberine N-methyltransferase | S-Adenosyl-L-methionine + (S)-Corytuberine <-> S-Adenosyl-L-homocysteine + Magnoflorine | cytosol | - | WP_016082457.1 or ICM_RS03060 | -
3-sulfolactate bisulfite-lyase | 3-Sulfolactate <-> proton + Pyruvate + Sulfite | cytosol | - | ICM_RS12445 or ICM_RS01250 or WP_016080898.1 or ICM_RS22825 or WP_000610162.1 or WP_016081031.1 or WP_016081133.1 or WP_016081036.1 | -
3-Mercaptopyruvate:Cyanide Sulfurtransferase | 3-mercaptopyruvate + Sulfite -> Pyruvate + thiosulfate(2-) | cytosol | 2.8.1.2 | ICM_RS17400 | -
O-succinylhomoserine lyase reversible | L-cysteine + O-Succinyl-L-homoserine <-> L-cystathionine + proton + Succinate | cytosol | 4.2.99.9 | WP_000103889.1 or ICM_RS18110 | -
cysteine synthase | O-Acetyl-L-serine + Hydrogen sulfide -> Acetate + L-cysteine + proton | cytosol | 2.5.1.47 | 1053175.3.1063_5.peg or 1053175.3.2314_5.peg or 1053175.3.3500_5.peg or 1053175.3.4974_8.peg or 1053175.3.57_5.peg or 1053175.3.6550_5.peg | -
O-succinylhomoserine lyase (H2S), irreversible | Hydrogen sulfide + O-Succinyl-L-homoserine -> proton + L-homocysteine + Succinate | cytosol | 4.2.99.9 | ICM_RS23780 | -
S-adenosyl-L-methionine:S-adenosyl-L-methionine 3-amino-3-carboxypropyltransferase | 3 S-Adenosyl-L-methionine <-> 3 5-Methylthioadenosine + 4 proton + Nicotianamine | cytosol | - | ICM_RS31740 or ICM_RS11545 or WP_001103877.1 or ICM_RS00310 or ICM_RS05820 or ICM_RS26490 | -
homoserine O-trans-acetylase | Acetyl-CoA + L-homoserine <-> O-Acetyl-L-homoserine + Coenzyme A | cytosol | 2.3.1.31 | 1053175.3.5329.peg | -
homoserine O-succinyltransferase | L-homoserine + Succinyl-CoA -> Coenzyme A + O-Succinyl-L-homoserine | cytosol | 2.3.1.46 | 1053175.3.5985.peg | -
O-succinylhomoserine lyase (elimination) | Water + O-Succinyl-L-homoserine -> 2-Oxobutanoate + proton + Ammonium + Succinate | cytosol | - | WP_000103889.1 or ICM_RS18110 | -
3-Mercaptolactate:NAD+ Oxidoreductase | 3-Mercaptolactate + Nicotinamide adenine dinucleotide <-> proton + 3-mercaptopyruvate + Nicotinamide adenine dinucleotide - reduced | cytosol | 1.1.1.27 | ICM_RS06305 or WP_001038829.1 or WP_000715340.1 or ICM_RS21185 or WP_016079827.1 or WP_000715327.1 or ICM_RS21860 or ICM_RS25315 | -
3-Mercaptopyruvate Sulfurtransferase | hydrogen cyanide + 3-mercaptopyruvate -> proton + Pyruvate + thiocyanate | cytosol | 2.8.1.2 | ICM_RS17400 | -
RE3009C | Phosphoadenosine phosphosulfate + Reduced thioredoxin -> 2 proton + adenosine 3,5-bismonophosphate(4-) + Sulfite + Oxidized thioredoxin | cytosol | - | ICM_RS04090 and ICM_RS04090 | -
Serine acetyltransferase (EC 2.3.1.30) | Acetyl-CoA + L-serine -> O-Acetyl-L-serine + Coenzyme A | cytosol | 2.3.1.30 | 1053175.3.4567_3.peg or 1053175.3.77_1.peg | -
L-Serine Ammonia-Lyase Ec:4.3.1.17 | L-serine -> Ammonium + Pyruvate | cytosol | 4.3.1.17 | (ICM_RS31500 or ICM_RS17515) and (ICM_RS31495 or ICM_RS17510) | -

Genes: WP_016080433.1, ICM_RS16810, ICM_RS22275, ICM_RS04940, ICM_RS11660, ICM_RS18120, ICM_RS28020, WP_016082214.1, WP_016082358.1, WP_016080279.1, WP_000816771.1, WP_016081716.1, ICM_RS11655, WP_016083727.1, WP_016081173.1, ICM_RS09435, ICM_RS05950, ICM_RS11220, ICM_RS18680, WP_002101023.1, 1053175.3.5986.peg, ICM_RS23780, ICM_RS18110, ICM_RS18685, WP_016082457.1, ICM_RS03060, ICM_RS31740, ICM_RS11545, WP_001103877.1, ICM_RS00310, ICM_RS05820, ICM_RS26490, ICM_RS18670, WP_016080280.1, ICM_RS21400, WP_001201921.1, ICM_RS26495, ICM_RS18115, 1053175.3.1063_5.peg, 1053175.3.2314_5.peg, 1053175.3.3500_5.peg, 1053175.3.4974_8.peg, 1053175.3.57_5.peg, 1053175.3.6550_5.peg, 1053175.3.4857_18.peg, ICM_RS17005, WP_016080410.1, ICM_RS16995, 1053175.3.6352.peg, WP_016083424.1, ICM_RS25595, ICM_RS16990, WP_016080411.1, ICM_RS17400, 1053175.3.5329.peg, 1053175.3.5985.peg, ICM_RS06305, WP_001038829.1, WP_000715340.1, ICM_RS21185, WP_016079827.1, WP_000715327.1, ICM_RS21860, ICM_RS25315, ICM_RS20590, 1053175.3.4856.peg, WP_016080995.1, 1053175.3.4854.peg, ICM_RS23950, ICM_RS05875, 1053175.3.4592_18.peg, ICM_RS04090, WP_001141371.1, ICM_RS20755, 1053175.3.4567_3.peg, 1053175.3.77_1.peg, WP_000103889.1, ICM_RS12445, ICM_RS01250, WP_016080898.1, ICM_RS22825, WP_000610162.1, WP_016081031.1, WP_016081133.1, WP_016081036.1, ICM_RS16985, ICM_RS31500, ICM_RS17515, ICM_RS31495, ICM_RS17510

Subsystem: Methionine and cysteine metabolism